A KEGG organism pathway
Organism: Streptococcus pneumoniae G54 (serotype 19F) (Prokaryotes > Bacteria > Bacilli > Streptococcus)
Derived from the reference map by orthology, which does not show that the pathway is active here.

## Genes
  secY (SPG_0215): preprotein translocase, SecY subunit [K03076]
  secE (SPG_1924): preprotein translocase, SecE subunit [K03073]
  secG (SPG_0897): preprotein translocase SecG subunit [K03075]
  SPG_0296: preprotein translocase subunit [K03210]
  yajC (SPG_1942): preprotein translocase, YajC subunit [K03210]
  SPG_1877: SpoIIIJ family protein [K03217]
  SPG_1955: SpoIIIJ family protein [K03217]
  secA (SPG_1608): preprotein translocase, SecA subunit [K03070; EC 7.4.2.8]
  SPG_1181: signal recognition particle protein [K03106; EC 3.6.5.4]
  ftsY (SPG_1134): signal recognition particle-docking protein FtsY [K03110]
  SPG_0369: signal peptidase I [K03100; EC 3.4.21.89]
  SPG_0854: signal peptidase (SPase) II [K03101; EC 3.4.23.36]

The pathway described above: Protein export - Streptococcus pneumoniae G54 (serotype 19F)
KEGG pathway spx03060
Class: Genetic Information Processing > Folding, sorting and degradation
